MegaModel for ASV00074;seqs=453649;samples=728 from 1 members (ModelSEED/MicrobiomeNotebooks): Methionine Metabolism
Organism: Lachnospiraceae bacterium 5_1_63FAA
8 reactions and 11 genes.
The model file names no subsystems; reactions are grouped by the subsystem or pathway that their identifiers have in BiGG, VMH, KEGG or MetaCyc, so a group may be only a fragment of its pathway.

- O-Acetyl-L-homoserine + Hydrogen sulfide => L-homocysteine + Acetate + H+ in the cytosol. O-acetylhomoserine (thiol)-lyase (EC 2.5.1.49), encoded by 658089.3.2762.peg or 658089.3.741.peg.
- L-serine + L-homocysteine => L-cystathionine + H2O in the cytosol. Cystathionine Beta-Synthase (EC 4.2.1.22), encoded by 658089.3.1314_5.peg or 658089.3.2671_5.peg.
- S-Adenosyl-L-methionine + L-homocysteine => S-Adenosyl-L-homocysteine + H+ + L-methionine in the cytosol. homocysteine S-methyltransferase (EC 2.1.1.10), encoded by 658089.3.569.peg or 658089.3.570.peg.
- ATP + H2O + L-methionine => S-Adenosyl-L-methionine + phosphate + Diphosphate in the cytosol. Methionine Adenosyltransferase (EC 2.5.1.6), encoded by 658089.3.peg.1926.
- Succinyl-CoA + L-homoserine => O-Succinyl-L-homoserine + CoA in the cytosol. homoserine O-succinyltransferase (EC 2.3.1.46), encoded by 658089.3.2349.peg.
- Hydrogen sulfide + O-Succinyl-L-homoserine => H+ + L-homocysteine + Succinate in the cytosol. O-succinylhomoserine lyase (H2S), irreversible (EC 4.2.99.9), encoded by 658089.3.peg.1316.
- O-Acetyl-L-homoserine + L-cysteine => Acetate + L-cystathionine + H+ in the cytosol. O-Acetyl-L-homoserine succinate-lyase (adding cysteine) (EC 2.5.1.48), encoded by 658089.3.1316.peg.
- S-Ribosyl-L-homocysteine => 4,5-dihydroxy-2,3-pentanedione + L-homocysteine in the cytosol. S-ribosylhomocysteine cleavage enzyme (EC 4.4.1.21), encoded by 658089.3.peg.829.